One subsystem of EMBL GEMs Acetanaerobacterium elongatum CGMCC 1 5012, a genome-scale metabolic model of Acetanaerobacterium elongatum CGMCC 1 5012: 3 reactions and 4 genes.
The model file names no subsystems; reactions are grouped by the subsystem or pathway that their identifiers have in BiGG, VMH, KEGG or MetaCyc, so a group may be only a fragment of its pathway.

1. Pyruvate carboxylase, EC 6.4.1.1
   ATP + Bicarbonate + Pyruvate -> ADP + H+ + Oxaloacetate + Phosphate  (cytosol)
   Genes: WP_092638010.1 or (WP_092638008.1 and WP_092642292.1)

2. Pyruvate dehydrogenase (dihydrolipoamide dehydrogenase) reversible, EC 1.8.1.4
   NAD+ + Dihydrolipoamide -> H+ + NADH + Lipoamide  (cytosol)
   Genes: WP_092640055.1

3. Oxoglutarate dehydrogenase (lipoamide), EC 1.2.4.2
   2-Oxoglutarate + H+ + Lipoamide <-> CO2 + S Succinyldihydrolipoamide  (cytosol)

Subsystem: TCA cycle